E. coli iJR904 (bioasp/meneco-pp): Oxidative Phosphorylation
Organism: an organism or community that the file does not name
39 reactions.
The model file names no subsystems; reactions are grouped by the subsystem or pathway that their identifiers have in BiGG, VMH, KEGG or MetaCyc, so a group may be only a fragment of its pathway.

1. ATP synthase (four protons for one ATP) (periplasm), EC 3.6.3.14
   ADP C10H12N5O10P2 [cytosol] + 4 H+ [periplasm] + Phosphate [cytosol] <-> ATP C10H12N5O13P3 [cytosol] + 3 H+ [cytosol] + H2O [cytosol]

2. Gamma-butyrobetainyl-CoA: carnitine CoA transferase, EC 2.8.3.21
   Gamma-butyrobetainyl-CoA + L-Carnitine <-> Gamma-butyrobetaine + L-Carnitinyl-CoA  (cytosol)

3. Carnitine-CoA racemase, EC 5.1.1
   L-Carnitinyl-CoA <-> D-carnitinyl-CoA  (cytosol)

4. Crotonobetainyl-CoA: carnitine CoA transferase, EC 2.8.3.21
   L-Carnitine + Crotonobetainyl-CoA <-> Crotonobetaine + L-Carnitinyl-CoA  (cytosol)

5. Carnityl-CoA dehydratse, EC 4.2.1.149
   L-Carnitinyl-CoA <-> H2O + Crotonobetainyl-CoA  (cytosol)

6. Crotonobetaine-CoA Ligase
   ATP C10H12N5O13P3 + CoA + Crotonobetaine -> ADP C10H12N5O10P2 + Phosphate + Crotonobetainyl-CoA  (cytosol)

7. Cytochrome oxidase bd (ubiquinol-8: 2 protons) (periplasm)
   2 H+ [cytosol] + 0.5 O2 [cytosol] + Ubiquinol-8 [cytosol] -> H2O [cytosol] + Ubiquinone-8 [cytosol] + 2 H+ [periplasm]

8. Formate dehydrogenase (quinone-8) (periplasm)
   Formate [periplasm] + 2 H+ [cytosol] + Ubiquinone-8 [cytosol] -> CO2 [cytosol] + Ubiquinol-8 [cytosol] + H+ [periplasm]

9. Glycerol-3-phosphate dehydrogenase (ubiquinone-8)
   Glycerol 3-phosphate + Ubiquinone-8 -> Dihydroxyacetone phosphate + Ubiquinol-8  (cytosol)

10. Glucose dehydrogenase (ubiquinone-8 as acceptor) (periplasm)
   glc-D [periplasm] + H2O [periplasm] + Ubiquinone-8 [cytosol] -> D-Gluconate [periplasm] + Ubiquinol-8 [cytosol] + H+ [periplasm]

11. D-lactate dehydrogenase
   lac-D + Ubiquinone-8 -> Pyruvate + Ubiquinol-8  (cytosol)

12. Pyruvate oxidase
   H2O + Pyruvate + Ubiquinone-8 -> CO2 + Acetate + Ubiquinol-8  (cytosol)

13. L-Lactate dehydrogenase (ubiquinone), EC 1.1.2.3
   lac-L + Ubiquinone-8 -> Pyruvate + Ubiquinol-8  (cytosol)

14. NADH dehydrogenase (ubiquinone-8 & 3 protons) (periplasm), EC 1.6.5.3
   4 H+ [cytosol] + NADH [cytosol] + Ubiquinone-8 [cytosol] -> NAD+ [cytosol] + Ubiquinol-8 [cytosol] + 3 H+ [periplasm]

15. NADH dehydrogenase (ubiquinone-8 )
   H+ + NADH + Ubiquinone-8 -> NAD+ + Ubiquinol-8  (cytosol)

16. NADPH Quinone Reductase (Ubiquinone-8)
   H+ + NADPH + Ubiquinone-8 -> NADP+ + Ubiquinol-8  (cytosol)

17. NAD transhydrogenase, EC 1.6.1.1, 1.6.1.2, 1.6.1.3
   NAD+ + NADPH -> NADP+ + NADH  (cytosol)

18. Quinol monooxygenase (Ubiquinol-8)
   2 O2 + Ubiquinol-8 -> 2 H+ + 2 Superoxide anion + Ubiquinone-8  (cytosol)

19. Succinate dehydrogenase (irreversible)
   Ubiquinone-8 + Succinate -> Fumarate + Ubiquinol-8  (cytosol)

20. NAD(P) transhydrogenase (periplasm), EC 1.6.1.1
   2 H+ [periplasm] + NADH [cytosol] + NADP+ [cytosol] -> 2 H+ [cytosol] + NADPH [cytosol] + NAD+ [cytosol]

21. Thioredoxin reductase (NADPH), EC 1.6.4.5, 1.8.1.9
   H+ + NADPH + Oxidized thioredoxin -> NADP+ + Reduced thioredoxin  (cytosol)

22. Cytochrome oxidase bd (menaquinol-8: 2 protons) (periplasm)
   2 H+ [cytosol] + Menaquinol 8 [cytosol] + 0.5 O2 [cytosol] -> Menaquinone 8 [cytosol] + H2O [cytosol] + 2 H+ [periplasm]

23. Formate Dehydrogenase (menaquinone-8) (periplasm)
   Formate [periplasm] + 2 H+ [cytosol] + Menaquinone 8 [cytosol] -> CO2 [cytosol] + Menaquinol 8 [cytosol] + H+ [periplasm]

24. Dimethyl sulfoxide reductase (Menaquinol 8)
   Dimethyl sulfoxide + Menaquinol 8 -> Dimethyl sulfide + Menaquinone 8 + H2O  (cytosol)

25. Glycerol-3-phosphate dehydrogenase (menaquinone-8)
   Glycerol 3-phosphate + Menaquinone 8 -> Menaquinol 8 + Dihydroxyacetone phosphate  (cytosol)

26. Nitrate reductase (Menaquinol-8) (periplasm)
   2 H+ [cytosol] + Menaquinol 8 [cytosol] + Nitrate [cytosol] -> Nitrite [cytosol] + Menaquinone 8 [cytosol] + H2O [cytosol] + 2 H+ [periplasm]

27. Hydrogenase (menaquinone8: 2 protons) (periplasm)
   Hydrogen [cytosol] + 2 H+ [cytosol] + Menaquinone 8 [cytosol] -> Menaquinol 8 [cytosol] + 2 H+ [periplasm]

28. Quinol monooxygenase (menaquinol 8)
   Menaquinol 8 + 2 O2 -> 2 H+ + Menaquinone 8 + 2 Superoxide anion  (cytosol)

29. L-Lactate dehydrogenase (menaquinone), EC 1.1.2.3
   lac-L + Menaquinone 8 -> Pyruvate + Menaquinol 8  (cytosol)

30. Trimethylamine N-oxide reductase (menaquinol 8) (periplasm)
   H+ [periplasm] + Menaquinol 8 [cytosol] + Trimethylamine N-oxide [periplasm] -> Menaquinone 8 [cytosol] + Trimethylamine [periplasm] + H2O [periplasm]

31. NADH dehydrogenase (menaquinone-8 & 0 protons)
   H+ + Menaquinone 8 + NADH -> Menaquinol 8 + NAD+  (cytosol)

32. Nitrite Reductase (NADH), EC 1.7.1.15, 1.7.1.4
   5 H+ + 3 NADH + Nitrite -> 2 H2O + Ammonium + 3 NAD+  (cytosol)

33. Dimethyl sulfoxide reductase (Demethylmenaquinol 8)
   2-Demethylmenaquinol 8 + Dimethyl sulfoxide -> Dimethyl sulfide + H2O + 2-Demethylmenaquinone 8  (cytosol)

34. Glycerol-3-phosphate dehydrogenase (demethylmenaquinone-8), EC 1.1.99.5
   2-Demethylmenaquinone 8 + Glycerol 3-phosphate -> 2-Demethylmenaquinol 8 + Dihydroxyacetone phosphate  (cytosol)

35. Dimethyl sulfoxide reductase (Demethylmenaquinol 8) (periplasm)
   2-Demethylmenaquinol 8 [cytosol] + Dimethyl sulfoxide [periplasm] -> Dimethyl sulfide [periplasm] + 2-Demethylmenaquinone 8 [cytosol] + H2O [periplasm]

36. NADH dehydrogenase (demethylmenaquinone-8 & 3 protons) (periplasm), EC 1.6.5.3
   2-Demethylmenaquinone 8 [cytosol] + 4 H+ [cytosol] + NADH [cytosol] -> 2-Demethylmenaquinol 8 [cytosol] + NAD+ [cytosol] + 3 H+ [periplasm]

37. Trimethylamine N-oxide reductase (demethylmenaquinol 8)
   2-Demethylmenaquinol 8 + H+ + Trimethylamine N-oxide -> H2O + Trimethylamine + 2-Demethylmenaquinone 8  (cytosol)

38. NADH dehydrogenase (demethylmenaquinone-8 & 0 protons)
   2-Demethylmenaquinone 8 + H+ + NADH -> 2-Demethylmenaquinol 8 + NAD+  (cytosol)

39. Trimethylamine N-oxide reductase (demethylmenaquinol 8) (periplasm)
   2-Demethylmenaquinol 8 [cytosol] + H+ [periplasm] + Trimethylamine N-oxide [periplasm] -> Trimethylamine [periplasm] + 2-Demethylmenaquinone 8 [cytosol] + H2O [periplasm]